One subsystem of iCN718 strain model 470.1576, a genome-scale metabolic model of Acinetobacter baumannii strain 470.1576: 3 reactions.

- L-Glutamine [extracellular space] -> L-Glutamine [cytosol]. L-glutamine transport via diffusion, no gene assigned.
- ATP C10H12N5O13P3 [cytosol] + L-Glutamine [extracellular space] + H2O [cytosol] -> ADP C10H12N5O10P2 [cytosol] + L-Glutamine [cytosol] + H+ [cytosol] + Phosphate [cytosol]. L-glutamine transport via ABC system (EC 3.6.3.21), no gene assigned.
- L-Glutamine [extracellular space] + H+ [extracellular space] -> L-Glutamine [cytosol] + H+ [cytosol]. L glutamine reversible transport via proton symport, no gene assigned.

Subsystem: GLN transport